SRR9275565.asm1 (Gibbons-Lab/2021_microbiome_course_data): Fatty acid synthesis
Organism: an organism or community that the file does not name
4 reactions and 6 genes.
The model file names no subsystems; reactions are grouped by the subsystem or pathway that their identifiers have in BiGG, VMH, KEGG or MetaCyc, so a group may be only a fragment of its pathway.

1. Fatty acid biosynthesis (n-C14:1) (FASC141ACP)
   Dodecanoyl-ACP (n-C12:0ACP) + 2 H+ + Malonyl-[acyl-carrier protein] + NADPH → Acyl carrier protein + CO2 + H2O + NADP+ + Cis-tetradec-7-enoyl-[acyl-carrier protein] (n-C14:1)  (cytosol)
   Genes: (k141_336_114 and k141_656_35 and k141_676_106 and k141_772_55) or (k141_336_114 and k141_462_49 and k141_656_35 and k141_676_106 and k141_772_55)

2. B-ketoacyl synthetase (octadecanoate) (KAS13), EC 2.3.1.41
   Acetyl-CoA + 23 H+ + 8 Malonyl CoA + 16 NADPH → 8 CO2 + 9 CoA + 7 H2O + 16 NADP+ + Octadecanoate (n-C18:0)  (cytosol)
   Genes: (k141_462_49 and k141_656_35 and k141_676_106 and k141_843_36) or (k141_336_114 and k141_462_49 and k141_656_35 and k141_676_106 and k141_843_36)

3. B-ketoacyl synthetase (n-C18:1) (KAS17)
   Acetyl-CoA + 22 H+ + 8 Malonyl CoA + 15 NADPH → 8 CO2 + 9 CoA + 7 H2O + 15 NADP+ + Octadecenoate (n-C18:1)  (cytosol)
   Genes: (k141_462_49 and k141_656_35 and k141_676_106 and k141_843_36) or (k141_336_114 and k141_462_49 and k141_656_35 and k141_676_106 and k141_843_36)

4. B-ketoacyl synthetase (n-C16:1) (KAS7)
   Acetyl-CoA + 19 H+ + 7 Malonyl CoA + 13 NADPH → 7 CO2 + 8 CoA + 6 H2O + Hexadecenoate (n-C16:1) + 13 NADP+  (cytosol)
   Genes: (k141_462_49 and k141_656_35 and k141_676_106 and k141_843_36) or (k141_336_114 and k141_462_49 and k141_656_35 and k141_676_106 and k141_843_36)

Genes: k141_336_114, k141_656_35, k141_676_106, k141_772_55, k141_462_49, k141_843_36